EMBL GEMs Anaerobiospirillum succiniciproducens DSM 6400: Energy Metabolism
Organism: Anaerobiospirillum succiniciproducens DSM 6400
5 reactions and 3 genes.
The model file names no subsystems; reactions are grouped by the subsystem or pathway that their identifiers have in BiGG, VMH, KEGG or MetaCyc, so a group may be only a fragment of its pathway.

1. Quinon:iron(III) oxidoreductase
   2 Fe3+ [extracellular space] + Ubiquinol [cytosol] -> 2 Fe2+ [extracellular space] + 2 H+ [extracellular space] + Ubiquinone [cytosol]

2. Flavodoxin : nadp reductase
   2 Flavodoxin reduced + H+ + NADH + 2 NADP+ <-> 2 Flavodoxin semi oxidized + NAD+ + 2 NADPH  (cytosol)

3. NADH dehydrogenase
   3 H+ [cytosol] + NADH [cytosol] + Ubiquinone [cytosol] -> NAD+ [cytosol] + 2 H+ [extracellular space] + Ubiquinol [cytosol]
   Genes: WP_084281764.1

4. Rubredoxin oxidoreductase
   NADH + 2 Rubredoxin oxidized -> H+ + NAD+ + 2 Rubredoxin reduced  (cytosol)
   Genes: rbr and H524_RS0105125

5. Rubredoxin oxygen reductase
   4 H+ + O2 + 4 Rubredoxin reduced -> 2 H2O + 4 Rubredoxin oxidized  (cytosol)